Vitamins and Cofactor Biosynthesis in Acidaminococcus fermentans DSM 20731
Subsystem of EMBL GEMs Acidaminococcus fermentans DSM 20731, a genome-scale metabolic model of Acidaminococcus fermentans DSM 20731. It holds 3 reactions and 3 genes.
The model file names no subsystems; reactions are grouped by the subsystem or pathway that their identifiers have in BiGG, VMH, KEGG or MetaCyc, so a group may be only a fragment of its pathway.

- CoA + H2O => 2 H+ + Pantetheine 4'-phosphate + Adenosine 3',5'-bisphosphate in the cytosol. Acyl Carrier Protein Synthase (EC 3.6.1.-), encoded by ACFER_RS02680 [WP_012937901_1].
- 2-C-methyl-D-erythritol 2,4-cyclodiphosphate + H+ + Ferredoxin (reduced form 4:2) => 1-hydroxy-2-methyl-2-(E)-butenyl 4-diphosphate + H2O + Ferredoxin (oxidized form 4:2) in the cytosol. 2C-methyl-D-erythritol 2,4 cyclodiphosphate dehydratase, encoded by ispG [WP_012938718_1].
- D-4'-Phosphopantothenate + CTP + L-Cysteine => N-((R)-4-Phosphopantothenoyl)-L-cysteine + CDP + H+ + Phosphate in the cytosol. Phosphopantothenate-cysteine ligase (EC 6.3.2.5), encoded by coaBC [WP_012938762_1].

Genes: ACFER_RS02680, ispG, coaBC